Pyrimidine metabolism - Arthrobacter sp. YN
KEGG pathway arn00240
Organism: Arthrobacter sp. YN (Prokaryotes > Bacteria > Actinomycetota > Arthrobacter)
Genes are placed on KEGG's reference pathway by orthology. The organism may not use every step.
Only part of this genome's gene assignments is listed here.
Class: Metabolism > Nucleotide metabolism

[Pyrimidine deoxyribonucleotide biosynthesis, UDP => dTTP (module M00938, complete in this genome)]
Step 1: UDP => dUDP. dUDP + Thioredoxin disulfide + H2O <=> Thioredoxin + UDP (R02018, EC 1.17.4.1). Catalysed by ribonucleoside-diphosphate reductase alpha chain: CGK93_13485; ribonucleoside-diphosphate reductase beta chain: nrdF (CGK93_13480).
Step 2: dUDP <=> dUTP. ATP + dUDP <=> ADP + dUTP (R02331, EC 2.7.4.6). Catalysed by nucleoside-diphosphate kinase: CGK93_13650.
Step 3: dUTP => dUMP. dUTP + H2O <=> dUMP + Diphosphate (R02100, EC 3.6.1.23). Catalysed by dUTP diphosphatase: CGK93_09160.
Step 4: dUMP => dTMP. dUMP + 5,10-Methylenetetrahydrofolate <=> Dihydrofolate + dTMP (R02101, EC 2.1.1.45). Catalysed by thymidylate synthase: CGK93_17035.
Step 5: dTMP => dTDP. ATP + dTMP <=> ADP + dTDP (R02094, EC 2.7.4.9). Catalysed by dTMP kinase: CGK93_04510, CGK93_19425.
Step 6: dTDP <=> dTTP. ATP + dTDP <=> ADP + dTTP (R02093, EC 2.7.4.6). Catalysed by nucleoside-diphosphate kinase: CGK93_13650.

[Pyrimidine ribonucleotide biosynthesis, UMP => UDP/UTP,CDP/CTP (module M00052, complete in this genome)]
Step 1: UMP <=> UDP. ATP + UMP <=> ADP + UDP (R00158, EC 2.7.4.22). Catalysed by uridylate kinase: CGK93_07790.
Step 2: UDP <=> UTP. ATP + UDP <=> ADP + UTP (R00156, EC 2.7.4.6). Catalysed by nucleoside-diphosphate kinase: CGK93_13650.
Step 3: UTP => CTP. ATP + UTP + Ammonia <=> ADP + Orthophosphate + CTP (R00571, EC 6.3.4.2). Catalysed by CTP synthase: CGK93_08550. Alternatively: ATP + UTP + L-Glutamine + H2O <=> ADP + Orthophosphate + CTP + L-Glutamate (R00573, EC 6.3.4.2). Catalysed by CTP synthase: CGK93_08550.
Step 4: CTP <=> CDP. ATP + CDP <=> ADP + CTP (R00570, EC 2.7.4.6). Catalysed by nucleoside-diphosphate kinase: CGK93_13650.

[Deoxyribonucleotide biosynthesis, ADP/GDP/CDP/UDP => dATP/dGTP/dCTP/dUTP (module M00053, complete in this genome)]
Step 1: ADP => dADP. dADP + Thioredoxin disulfide + H2O <=> Thioredoxin + ADP (R02017, EC 1.17.4.1). Catalysed by ribonucleoside-diphosphate reductase alpha chain: CGK93_13485; ribonucleoside-diphosphate reductase beta chain: nrdF.
Step 2: dADP => dATP. ATP + dADP <=> ADP + dATP (R01137, EC 2.7.4.6). Catalysed by nucleoside-diphosphate kinase: CGK93_13650.
Step 3: New starting compound: GDP => dGDP. dGDP + Thioredoxin disulfide + H2O <=> GDP + Thioredoxin (R02019, EC 1.17.4.1). Catalysed by ribonucleoside-diphosphate reductase alpha chain: CGK93_13485; ribonucleoside-diphosphate reductase beta chain: nrdF.
Step 4: dGDP => dGTP. ATP + dGDP <=> ADP + dGTP (R01857, EC 2.7.4.6). Catalysed by nucleoside-diphosphate kinase: CGK93_13650.
Step 5: New starting compound: CDP => dCDP. dCDP + Thioredoxin disulfide + H2O <=> Thioredoxin + CDP (R02024, EC 1.17.4.1). Catalysed by ribonucleoside-diphosphate reductase alpha chain: CGK93_13485; ribonucleoside-diphosphate reductase beta chain: nrdF.
Step 6: dCDP <=> dCTP. ATP + dCDP <=> ADP + dCTP (R02326, EC 2.7.4.6). Catalysed by nucleoside-diphosphate kinase: CGK93_13650.
Step 7: New starting compound: UDP => dUDP. Reaction R02018 (CGK93_13485, nrdF), as in step 1 of module M00938.
Step 8: dUDP <=> dUTP. Reaction R02331 (CGK93_13650), as in step 2 of module M00938.

[De novo pyrimidine biosynthesis, glutamine (+ PRPP) => UMP (module M00051, partly present)]
Step 1: L-Glutamine => Carbamoyl phosphate. 2 ATP + L-Glutamine + HCO3- + H2O <=> 2 ADP + Orthophosphate + L-Glutamate + Carbamoyl phosphate (R00575, EC 6.3.5.5). Catalysed by carbamoyl-phosphate synthase large subunit: carB (CGK93_13160); carbamoyl-phosphate synthase small subunit: CGK93_13165.
Step 2: Carbamoyl phosphate => N-Carbamoyl-L-aspartate. Carbamoyl phosphate + L-Aspartate <=> Orthophosphate + N-Carbamoyl-L-aspartate (R01397, EC 2.1.3.2). Catalysed by aspartate carbamoyltransferase catalytic subunit: CGK93_13180.
Step 3: N-Carbamoyl-L-aspartate <=> (S)-Dihydroorotate. (S)-Dihydroorotate + H2O <=> N-Carbamoyl-L-aspartate (R01993, EC 3.5.2.3). Catalysed by dihydroorotase: CGK93_13175.
Step 4: (S)-Dihydroorotate <=> Orotate. (S)-Dihydroorotate + Quinone <=> Orotate + Hydroquinone (R01868, EC 1.3.5.2). Catalysed by dihydroorotate dehydrogenase: CGK93_12955.
Step 5: Orotate + 5-Phospho-alpha-D-ribose 1-diphosphate <=> Orotidine 5'-phosphate. Orotidine 5'-phosphate + Diphosphate <=> Orotate + 5-Phospho-alpha-D-ribose 1-diphosphate (R01870, EC 2.4.2.10). Catalysed by orotate phosphoribosyltransferase: CGK93_02885.
Step 6: Orotidine 5'-phosphate => UMP. Orotidine 5'-phosphate <=> UMP + CO2 (R00965, EC 4.1.1.23). Catalysed by orotidine-5'-phosphate decarboxylase: pyrF (CGK93_13155).

[Pyrimidine degradation, uracil => beta-alanine, thymine => 3-aminoisobutanoate (module M00046, partly present)]
Step 1: Uracil <=> 5,6-Dihydrouracil. Reaction R00978 or R00977.
Step 2: 5,6-Dihydrouracil <=> 3-Ureidopropionate. 5,6-Dihydrouracil + H2O <=> 3-Ureidopropionate (R02269, EC 3.5.2.2). Catalysed by dihydropyrimidinase: CGK93_10665.
Step 3: 3-Ureidopropionate => beta-Alanine. 3-Ureidopropionate + H2O <=> beta-Alanine + CO2 + Ammonia (R00905, EC 3.5.1.6). Catalysed by beta-ureidopropionase / N-carbamoyl-L-amino-acid hydrolase: CGK93_21410.
Step 4: New starting compound: Thymine <=> (R)-5,6-Dihydrothymine. Reaction R01415 or R11026.
Step 5: (R)-5,6-Dihydrothymine <=> (R)-3-Ureidoisobutyrate. (R)-5,6-Dihydrothymine + H2O <=> (R)-3-Ureidoisobutyrate (R03055, EC 3.5.2.2). Catalysed by dihydropyrimidinase: CGK93_10665.
Step 6: (R)-3-Ureidoisobutyrate => (R)-3-Amino-2-methylpropanoate. (R)-3-Ureidoisobutyrate + H2O <=> (R)-3-Amino-2-methylpropanoate + CO2 + Ammonia (R04666, EC 3.5.1.6). Catalysed by beta-ureidopropionase / N-carbamoyl-L-amino-acid hydrolase: CGK93_21410.

[Further reactions]
  Uracil => (Z)-3-Ureidoacrylate peracid. Uracil + Reduced FMN + Oxygen <=> (Z)-3-Ureidoacrylate peracid + FMN (R09936, EC 1.14.99.46). Catalysed by flavin reductase: CGK93_10760.
  3-Oxopropanoate => 3-Hydroxypropanoate. 3-Hydroxypropanoate + NADP+ <=> 3-Oxopropanoate + NADPH + H+ (R09289, EC 1.1.1.-). Catalysed by 3-hydroxypropanoate dehydrogenase: CGK93_00645.
  Uracil => UMP. UMP + Diphosphate <=> Uracil + 5-Phospho-alpha-D-ribose 1-diphosphate (R00966, EC 2.4.2.9). Catalysed by uracil phosphoribosyltransferase: CGK93_04175; pyrimidine operon attenuation protein / uracil phosphoribosyltransferase: CGK93_13185.
  UMP => Uridine. UMP + H2O <=> Uridine + Orthophosphate (R00963, EC 3.1.3.5). Catalysed by 5'-nucleotidase: CGK93_02900.
  Uridine => Uracil. Uridine + H2O <=> Uracil + D-Ribose (R01080, EC 3.2.2.3). Catalysed by inosine/uridine nucleosidase: rihB (CGK93_10740), rihB (CGK93_20420).
  dUMP => dUDP. ATP + dUMP <=> ADP + dUDP (R02098, EC 2.7.4.9). Catalysed by dTMP kinase: CGK93_04510, CGK93_19425.
  dUMP => Deoxyuridine. dUMP + H2O <=> Deoxyuridine + Orthophosphate (R02102, EC 3.1.3.5). Catalysed by 5'-nucleotidase: CGK93_02900.
  Deoxyuridine => dUMP. ATP + Deoxyuridine <=> ADP + dUMP (R02099, EC 2.7.1.21). Catalysed by thymidine kinase: CGK93_09140.
  Deoxyuridine <=> Uracil. Deoxyuridine + Orthophosphate <=> Uracil + 2-Deoxy-D-ribose 1-phosphate (R02484, EC 2.4.2.4). Catalysed by thymidine phosphorylase: CGK93_06640.
  dTMP => Thymidine. dTMP + H2O <=> Thymidine + Orthophosphate (R01569, EC 3.1.3.5). Catalysed by 5'-nucleotidase: CGK93_02900.
  Thymidine => dTMP. ATP + Thymidine <=> ADP + dTMP (R01567, EC 2.7.1.21). Catalysed by thymidine kinase: CGK93_09140.
  Thymidine <=> Thymine + 2-Deoxy-D-ribose 1-phosphate. Thymidine + Orthophosphate <=> Thymine + 2-Deoxy-D-ribose 1-phosphate (R01570, EC 2.4.2.4). Catalysed by thymidine phosphorylase: CGK93_06640.
  Cytosine => Uracil. Cytosine + H2O <=> Uracil + Ammonia (R00974, EC 3.5.4.1). Catalysed by cytosine/creatinine deaminase: CGK93_05770.
  CMP => Cytidine. CMP + H2O <=> Cytidine + Orthophosphate (R00511, EC 3.1.3.5). Catalysed by 5'-nucleotidase: CGK93_02900.
  CMP <=> CDP. ATP + CMP <=> ADP + CDP (R00512, EC 2.7.4.25). Catalysed by CMP/dCMP kinase: cmk (CGK93_08645).
  dCMP => Deoxycytidine. dCMP + H2O <=> Deoxycytidine + Orthophosphate (R01664, EC 3.1.3.5). Catalysed by 5'-nucleotidase: CGK93_02900.
  dCMP <=> dCDP. ATP + dCMP <=> ADP + dCDP (R01665, EC 2.7.4.25). Catalysed by CMP/dCMP kinase: cmk.
  2'-Deoxy-5-hydroxymethylcytidine-5'-diphosphate => 2'-Deoxy-5-hydroxymethylcytidine-5'-triphosphate. 2'-Deoxy-5-hydroxymethylcytidine-5'-diphosphate + ATP <=> 2'-Deoxy-5-hydroxymethylcytidine-5'-triphosphate + ADP (R00139, EC 2.7.4.6). Catalysed by nucleoside-diphosphate kinase: CGK93_13650.
  Deoxycytidine => Deoxyuridine. Deoxycytidine + H2O <=> Deoxyuridine + Ammonia (R02485, EC 3.5.4.5). Catalysed by cytidine deaminase: CGK93_06635.
  dCTP => dUTP. dCTP + H2O <=> dUTP + Ammonia (R02325, EC 3.5.4.13). Catalysed by dCTP deaminase: CGK93_20625.
  Cytidine => Uridine. Cytidine + H2O <=> Uridine + Ammonia (R01878, EC 3.5.4.5). Catalysed by cytidine deaminase: CGK93_06635.
  5-Methylcytosine => Thymine. 5-Methylcytosine + H2O <=> Thymine + Ammonia (R01411, EC 3.5.4.1). Catalysed by cytosine/creatinine deaminase: CGK93_05770.

[Modules complete in this genome]
  Pyrimidine ribonucleotide biosynthesis, UMP => UDP/UTP,CDP/CTP (M00052)
  Deoxyribonucleotide biosynthesis, ADP/GDP/CDP/UDP => dATP/dGTP/dCTP/dUTP (M00053)
  Pyrimidine deoxyribonucleotide biosynthesis, UDP => dTTP (M00938)
